One subsystem of Path2Models BMID000000142064, a genome-scale metabolic model of Streptococcus salivarius (strain JIM8777): 2 reactions and 2 genes.
The model assigns no subsystems; reactions are grouped by the KEGG pathway of their KEGG reaction, so a group may be only a fragment of its pathway. Arrows are two-way because the pipeline did not curate directions.

1. Phosphonoacetate phosphonohydrolase, EC 3.11.1.2
   H2O + hydrogen phosphonatoacetate(2-) <-> H(+) + acetate + phosphate  (intracellular)
   Genes: SALIVA_RS05870

2. acetyl-CoA:demethylphosphinothricin N-acetyltransferase, EC 2.3.1.-
   H(+) + CoA + N-acetyl demethylphosphinothricin <-> acetyl-CoA(4-) + demethyl-phosphinothricin  (intracellular)
   Genes: SALIVA_RS06340

Subsystem: Phosphonate and phosphinate metabolism